Pathway: Microbial metabolism in diverse environments - Candidatus Chlamydia sanziniae
KEGG pathway csaz01120
Organism: Candidatus Chlamydia sanziniae (Prokaryotes > Bacteria > Chlamydiota > Chlamydia)
Derived from the reference map by orthology, which does not show that the pathway is active here.
Class: Pathway map

[Pentose phosphate pathway (Pentose phosphate cycle) (module M00004, complete in this genome)]
1. beta-D-Glucose 6-phosphate <=> D-Glucono-1,5-lactone 6-phosphate. beta-D-Glucose 6-phosphate + NADP+ <=> D-Glucono-1,5-lactone 6-phosphate + NADPH + H+ (R02736, EC 1.1.1.363, 1.1.1.49). Catalysed by glucose-6-phosphate 1-dehydrogenase: Cs308_0821. Alternatively: beta-D-Glucose 6-phosphate + NAD+ <=> D-Glucono-1,5-lactone 6-phosphate + NADH + H+ (R10907, EC 1.1.1.363). Catalysed by glucose-6-phosphate 1-dehydrogenase: Cs308_0821.
2. D-Glucono-1,5-lactone 6-phosphate <=> 6-Phospho-D-gluconate. D-Glucono-1,5-lactone 6-phosphate + H2O <=> 6-Phospho-D-gluconate (R02035, EC 3.1.1.31). Catalysed by 6-phosphogluconolactonase: Cs308_0822.
3. 6-Phospho-D-gluconate <=> D-Ribulose 5-phosphate. 6-Phospho-D-gluconate + NADP+ <=> D-Ribulose 5-phosphate + CO2 + NADPH + H+ (R01528, EC 1.1.1.44). Catalysed by 6-phosphogluconate dehydrogenase: Cs308_0929. Alternatively: 6-Phospho-D-gluconate + NAD+ <=> D-Ribulose 5-phosphate + CO2 + NADH + H+ (R10221, EC 1.1.1.343). Catalysed by 6-phosphogluconate dehydrogenase: Cs308_0929.
4. D-Ribulose 5-phosphate <=> D-Xylulose 5-phosphate (R01529, EC 5.1.3.1). Catalysed by ribulose-phosphate 3-epimerase: Cs308_0797.
5. From the product of step 3: D-Ribulose 5-phosphate <=> D-Ribose 5-phosphate. D-Ribose 5-phosphate <=> D-Ribulose 5-phosphate (R01056, EC 5.3.1.6). Catalysed by ribose 5-phosphate isomerase A: Cs308_0747.
6. D-Ribose 5-phosphate + D-Xylulose 5-phosphate <=> Sedoheptulose 7-phosphate + D-Glyceraldehyde 3-phosphate. Sedoheptulose 7-phosphate + D-Glyceraldehyde 3-phosphate <=> D-Ribose 5-phosphate + D-Xylulose 5-phosphate (R01641, EC 2.2.1.1). Catalysed by transketolase: Cs308_0521.
7. Sedoheptulose 7-phosphate + D-Glyceraldehyde 3-phosphate <=> D-Erythrose 4-phosphate + D-Fructose 6-phosphate (R08575, EC 2.2.1.2). Catalysed by transaldolase: Cs308_0696.
8. D-Erythrose 4-phosphate + D-Xylulose 5-phosphate <=> D-Fructose 6-phosphate + D-Glyceraldehyde 3-phosphate. D-Fructose 6-phosphate + D-Glyceraldehyde 3-phosphate <=> D-Erythrose 4-phosphate + D-Xylulose 5-phosphate (R01067, EC 2.2.1.1). Catalysed by transketolase: Cs308_0521.
9. D-Fructose 6-phosphate <=> alpha-D-Glucose 6-phosphate. alpha-D-Glucose 6-phosphate <=> D-Fructose 6-phosphate (R13199, EC 5.3.1.9). Catalysed by glucose-6-phosphate isomerase: Cs308_0648.
10. alpha-D-Glucose 6-phosphate <=> beta-D-Glucose 6-phosphate (R02739, EC 5.3.1.9). Catalysed by glucose-6-phosphate isomerase: Cs308_0648.

[Reductive pentose phosphate cycle (Calvin cycle) (module M00165, partly present)]
1. CO2 + D-Ribulose 1,5-bisphosphate <=> 3-Phospho-D-glycerate. Reaction R00024. No gene is listed for this step.
2. 3-Phospho-D-glycerate <=> 3-Phospho-D-glyceroyl phosphate. ATP + 3-Phospho-D-glycerate <=> ADP + 3-Phospho-D-glyceroyl phosphate (R01512, EC 2.7.2.3). Catalysed by phosphoglycerate kinase: Cs308_0313.
3. 3-Phospho-D-glyceroyl phosphate <=> D-Glyceraldehyde 3-phosphate. D-Glyceraldehyde 3-phosphate + Orthophosphate + NAD+ <=> 3-Phospho-D-glyceroyl phosphate + NADH + H+ (R01061, EC 1.2.1.12). Catalysed by glyceraldehyde 3-phosphate dehydrogenase (phosphorylating): Cs308_0254.
4. D-Glyceraldehyde 3-phosphate <=> Glycerone phosphate (R01015, EC 5.3.1.1). Catalysed by triosephosphate isomerase (TIM): Cs308_0038.
5. D-Glyceraldehyde 3-phosphate + Glycerone phosphate <=> D-Fructose 1,6-bisphosphate. D-Fructose 1,6-bisphosphate <=> Glycerone phosphate + D-Glyceraldehyde 3-phosphate (R01068, EC 4.1.2.13). Catalysed by fructose-bisphosphate aldolase, class I: Cs308_0856.
6. D-Fructose 1,6-bisphosphate <=> D-Fructose 6-phosphate. Reaction R00762. No gene is listed for this step.
7. D-Fructose 6-phosphate + D-Glyceraldehyde 3-phosphate <=> D-Erythrose 4-phosphate + D-Xylulose 5-phosphate. Reaction R01067 (Cs308_0521), as in step 8 of module M00004.
8. D-Erythrose 4-phosphate + Glycerone phosphate <=> Sedoheptulose 1,7-bisphosphate. Sedoheptulose 1,7-bisphosphate <=> Glycerone phosphate + D-Erythrose 4-phosphate (R01829, EC 4.1.2.13). Catalysed by fructose-bisphosphate aldolase, class I: Cs308_0856.
9. From the product of step 7: D-Erythrose 4-phosphate + D-Fructose 6-phosphate <=> Sedoheptulose 7-phosphate + D-Glyceraldehyde 3-phosphate. Reaction R08575 (Cs308_0696), as in step 7 of module M00004.
10. From the product of step 8: Sedoheptulose 1,7-bisphosphate <=> Sedoheptulose 7-phosphate. Reaction R01845. No gene is listed for this step.
11. Sedoheptulose 7-phosphate + D-Glyceraldehyde 3-phosphate <=> D-Ribose 5-phosphate + D-Xylulose 5-phosphate. Reaction R01641 (Cs308_0521), as in step 6 of module M00004.
12. D-Ribose 5-phosphate <=> D-Ribulose 5-phosphate. Reaction R01056 (Cs308_0747), as in step 5 of module M00004.
13. From the product of step 11: D-Xylulose 5-phosphate <=> D-Ribulose 5-phosphate. Reaction R01529 (Cs308_0797), as in step 4 of module M00004.
14. D-Ribulose 5-phosphate <=> D-Ribulose 1,5-bisphosphate. Reaction R01523. No gene is listed for this step.

[Further reactions]
* Acetyl-CoA <=> Malonyl-CoA. ATP + Acetyl-CoA + HCO3- <=> ADP + Orthophosphate + Malonyl-CoA (R00742, EC 6.4.1.2). Catalysed by acetyl-CoA carboxylase, biotin carboxylase subunit: Cs308_0800; acetyl-CoA carboxylase carboxyl transferase subunit beta: Cs308_0005; acetyl-CoA carboxylase biotin carboxyl carrier protein: Cs308_0799.
* Succinate <=> Fumarate. Quinone + Succinate <=> Hydroquinone + Fumarate (R02164, EC 1.3.5.1). Catalysed by succinate dehydrogenase flavoprotein subunit: Cs308_0419; succinate dehydrogenase iron-sulfur subunit: Cs308_0420; succinate dehydrogenase cytochrome b subunit: Cs308_0418.
* Fumarate <=> (S)-Malate. (S)-Malate <=> Fumarate + H2O (R01082, EC 4.2.1.2). Catalysed by fumarate hydratase, class II: Cs308_0635.
* Oxaloacetate <=> (S)-Malate. (S)-Malate + NAD+ <=> Oxaloacetate + NADH + H+ (R00342, EC 1.1.1.37). Catalysed by malate dehydrogenase: Cs308_0650.
* Succinate <=> Succinyl-CoA. ATP + Succinate + CoA <=> ADP + Orthophosphate + Succinyl-CoA (R00405, EC 6.2.1.5). Catalysed by succinyl-CoA synthetase alpha subunit: Cs308_0597; succinyl-CoA synthetase beta subunit: Cs308_0596.
* Glycine <=> L-Serine. 5,10-Methylenetetrahydrofolate + Glycine + H2O <=> Tetrahydrofolate + L-Serine (R00945, EC 2.1.2.1). Catalysed by glycine hydroxymethyltransferase: Cs308_0145.
* 2-Phospho-D-glycerate <=> Phosphoenolpyruvate. 2-Phospho-D-glycerate <=> Phosphoenolpyruvate + H2O (R00658, EC 4.2.1.11). Catalysed by enolase 1/2/3: Cs308_0429.
* 10-Formyltetrahydrofolate <=> 5,10-Methenyltetrahydrofolate. 5,10-Methenyltetrahydrofolate + H2O <=> 10-Formyltetrahydrofolate + H+ (R01655, EC 3.5.4.9). Catalysed by methylenetetrahydrofolate dehydrogenase (NADP+) / methenyltetrahydrofolate cyclohydrolase: Cs308_0910.
* 5,10-Methenyltetrahydrofolate <=> 5,10-Methylenetetrahydrofolate. 5,10-Methylenetetrahydrofolate + NADP+ <=> 5,10-Methenyltetrahydrofolate + NADPH (R01220, EC 1.5.1.5). Catalysed by methylenetetrahydrofolate dehydrogenase (NADP+) / methenyltetrahydrofolate cyclohydrolase: Cs308_0910.
* (2R)-3-Sulfolactate <=> 3-Sulfopyruvate. (2R)-3-Sulfolactate + NAD+ <=> 3-Sulfopyruvate + NADH + H+ (R07136, EC 1.1.1.37). Catalysed by malate dehydrogenase: Cs308_0650.
* L-Aspartate <=> 4-Phospho-L-aspartate. ATP + L-Aspartate <=> ADP + 4-Phospho-L-aspartate (R00480, EC 2.7.2.4). Catalysed by aspartate kinase: Cs308_0671.
* 4-Phospho-L-aspartate <=> L-Aspartate 4-semialdehyde. L-Aspartate 4-semialdehyde + Orthophosphate + NADP+ <=> 4-Phospho-L-aspartate + NADPH + H+ (R02291, EC 1.2.1.11). Catalysed by aspartate-semialdehyde dehydrogenase: Cs308_0670.
* D-Fructose 6-phosphate <=> D-Fructose 1,6-bisphosphate. ATP + D-Fructose 6-phosphate <=> ADP + D-Fructose 1,6-bisphosphate (R00756, EC 2.7.1.11). Catalysed by 6-phosphofructokinase 1: Cs308_0776.
* Sulfite <=> Hydrogen sulfide. Hydrogen sulfide + 3 NADP+ + 3 H2O <=> Sulfite + 3 NADPH + 3 H+ (R00858, EC 1.8.1.2). Catalysed by sulfite reductase (NADPH) flavoprotein alpha-component: Cs308_0172.
* Pyruvate <=> Phosphoenolpyruvate. ATP + Pyruvate <=> ADP + Phosphoenolpyruvate (R00200, EC 2.7.1.40). Catalysed by pyruvate kinase: Cs308_0712.
* Pyruvate <=> Acetyl-CoA. Pyruvate + CoA + NAD+ <=> Acetyl-CoA + CO2 + NADH + H+ (R00209, EC 1.2.1.104). Catalysed by pyruvate dehydrogenase E1 component subunit alpha: Cs308_0877; pyruvate dehydrogenase E1 component subunit beta: Cs308_0878; dihydrolipoyl dehydrogenase: Cs308_0459; pyruvate dehydrogenase E2 component (dihydrolipoyllysine-residue acetyltransferase): Cs308_0879.
* Oxaloacetate <=> Phosphoenolpyruvate. GTP + Oxaloacetate <=> GDP + Phosphoenolpyruvate + CO2 (R00431, EC 4.1.1.32). Catalysed by phosphoenolpyruvate carboxykinase (GTP): Cs308_0476.
* Oxaloacetate <=> Phosphoenolpyruvate. ITP + Oxaloacetate <=> IDP + Phosphoenolpyruvate + CO2 (R00726, EC 4.1.1.32). Catalysed by phosphoenolpyruvate carboxykinase (GTP): Cs308_0476.
* 2-Oxoglutarate <=> Succinyl-CoA. 2-Oxoglutarate + CoA + NAD+ <=> Succinyl-CoA + CO2 + NADH + H+ (R08549, EC 1.2.1.105). Catalysed by 2-oxoglutarate dehydrogenase E1 component: Cs308_0942; dihydrolipoyl dehydrogenase: Cs308_0459; 2-oxoglutarate dehydrogenase E2 component (dihydrolipoamide succinyltransferase): Cs308_0151.
* L-Glutamate <=> L-Glutamyl-tRNA(Glu). tRNA(Glu) + L-Glutamate + ATP <=> L-Glutamyl-tRNA(Glu) + Diphosphate + AMP (R05578, EC 6.1.1.17). Catalysed by glutamyl-tRNA synthetase: Cs308_0185.
* L-Glutamyl-tRNA(Glu) <=> (S)-4-Amino-5-oxopentanoate. L-Glutamyl-tRNA(Glu) + NADPH + H+ <=> (S)-4-Amino-5-oxopentanoate + tRNA(Glu) + NADP+ (R04109, EC 1.2.1.70). Catalysed by glutamyl-tRNA reductase: Cs308_0349.
* (S)-4-Amino-5-oxopentanoate <=> 5-Aminolevulinate. 5-Aminolevulinate <=> (S)-4-Amino-5-oxopentanoate (R02272, EC 5.4.3.8). Catalysed by glutamate-1-semialdehyde 2,1-aminomutase: Cs308_0750.
* 5-Aminolevulinate <=> Porphobilinogen. 2 5-Aminolevulinate <=> Porphobilinogen + 2 H2O (R00036, EC 4.2.1.24). Catalysed by porphobilinogen synthase: Cs308_0376.
* Porphobilinogen <=> Hydroxymethylbilane. 4 Porphobilinogen + H2O <=> Hydroxymethylbilane + 4 Ammonia (R00084, EC 2.5.1.61). Catalysed by hydroxymethylbilane synthase: Cs308_0011.
* Hydroxymethylbilane <=> Uroporphyrinogen III. Hydroxymethylbilane <=> Uroporphyrinogen III + H2O (R03165, EC 4.2.1.75). Catalysed by uroporphyrinogen-III synthase: Cs308_0146.
* D-Fructose 6-phosphate <=> D-Fructose 1,6-bisphosphate. Diphosphate + D-Fructose 6-phosphate <=> Orthophosphate + D-Fructose 1,6-bisphosphate (R00764, EC 2.7.1.90). Catalysed by diphosphate-dependent phosphofructokinase: Cs308_0769.
* L-Serine <=> 5,10-Methylenetetrahydromethanopterin. L-Serine + 5,6,7,8-Tetrahydromethanopterin <=> 5,10-Methylenetetrahydromethanopterin + Glycine + H2O (R09099, EC 2.1.2.1). Catalysed by glycine hydroxymethyltransferase: Cs308_0145.
* 2-Phospho-D-glycerate <=> 3-Phospho-D-glycerate (R01518, EC 5.4.2.11). Catalysed by 2,3-bisphosphoglycerate-dependent phosphoglycerate mutase: Cs308_0487.
* alpha-D-Glucose 6-phosphate <=> beta-D-Fructose 6-phosphate (R02740, EC 5.3.1.9). Catalysed by glucose-6-phosphate isomerase: Cs308_0648.
* 4-Hydroxybenzoate <=> Phenol. 4-Hydroxybenzoate <=> Phenol + CO2 (R01238, EC 4.1.1.61). Catalysed by flavin prenyltransferase: Cs308_0841; 4-hydroxybenzoate decarboxylase subunit C: Cs308_0902.
* L-Aspartate 4-semialdehyde <=> (2S,4S)-4-Hydroxy-2,3,4,5-tetrahydrodipicolinate. L-Aspartate 4-semialdehyde + Pyruvate <=> (2S,4S)-4-Hydroxy-2,3,4,5-tetrahydrodipicolinate + H2O (R10147, EC 4.3.3.7). Catalysed by 4-hydroxy-tetrahydrodipicolinate synthase: Cs308_0672.
* 3'-Phosphoadenylyl sulfate <=> Adenylyl sulfate. 3'-Phosphoadenylyl sulfate + H2O <=> Adenylyl sulfate + Orthophosphate (R00508, EC 3.1.3.7). Catalysed by 3'(2'), 5'-bisphosphate nucleotidase: Cs308_0548.
* D-Fructose 1-phosphate <=> Glycerone phosphate. D-Fructose 1-phosphate <=> Glycerone phosphate + D-Glyceraldehyde (R02568, EC 4.1.2.13). Catalysed by fructose-bisphosphate aldolase, class I: Cs308_0856.
* LL-2,6-Diaminoheptanedioate <=> meso-2,6-Diaminoheptanedioate (R02735, EC 5.1.1.7). Catalysed by diaminopimelate epimerase: Cs308_0143.
* 2,3,4,5-Tetrahydrodipicolinate <=> (2S,4S)-4-Hydroxy-2,3,4,5-tetrahydrodipicolinate. 2,3,4,5-Tetrahydrodipicolinate + NAD+ + H2O <=> (2S,4S)-4-Hydroxy-2,3,4,5-tetrahydrodipicolinate + NADH + H+ (R04198, EC 1.17.1.8). Catalysed by 4-hydroxy-tetrahydrodipicolinate reductase: Cs308_0669.
* 2,3,4,5-Tetrahydrodipicolinate <=> (2S,4S)-4-Hydroxy-2,3,4,5-tetrahydrodipicolinate. 2,3,4,5-Tetrahydrodipicolinate + NADP+ + H2O <=> (2S,4S)-4-Hydroxy-2,3,4,5-tetrahydrodipicolinate + NADPH + H+ (R04199, EC 1.17.1.8). Catalysed by 4-hydroxy-tetrahydrodipicolinate reductase: Cs308_0669.

[Modules complete in this genome]
* Pentose phosphate pathway (Pentose phosphate cycle) (M00004)
* Pentose phosphate pathway, oxidative phase, glucose-6P => ribulose-5P (M00006)
* Pentose phosphate pathway, non-oxidative phase, fructose-6P => ribose-5P (M00007)
